panAcinetobacter_johnsonii (opencobra/cobratoolbox): Citric acid cycle
Organism: an organism or community that the file does not name
25 reactions and 29 genes.

1. succinate dehyrdogenase (SUCD4)
   FADH2 + Ubiquinone-8 <=> FAD + Ubiquinol-8  (cytosol)
   Genes: (g.2448.peg.583 and g.2448.peg.737) or g.2448.peg.946 or g.2448.peg.149

2. 3-Carboxy-1-hydroxypropyl-ThPP:lipoamide (3CARLPDH)
   3-Carboxy-1-hydroxypropyl-ThPP + lipoamide <=> S-Succinyldihydrolipoamide + Thiamine diphosphate  (cytosol)
   Genes: g.2448.peg.706

3. 2-oxoglutarate dehydrogenase (r0163c)
   2-Oxoglutarate + H+ + Thiamine diphosphate => 3-Carboxy-1-hydroxypropyl-ThPP + CO2  (cytosol)
   Genes: g.2448.peg.706

4. Aconitase (ACONT), EC 4.2.1.3
   Citrate <=> Isocitrate  (cytosol)
   Genes: 575586.4.peg.1461 or 575586.4.peg.1899 or 575586.4.peg.2814

5. aconitase (half-reaction B, Isocitrate hydro-lyase) (ACONTb), EC 4.2.1.3
   cis-Aconitate + H2O <=> Isocitrate  (cytosol)
   Genes: g.2448.peg.795 or ((g.2448.peg.2347 or g.2448.peg.795) and (g.2448.peg.524 or g.2448.peg.2347))

6. Isocitrate Dehydrogenase (NADP) (ICDHy)
   Isocitrate + NADP+ => 2-Oxoglutarate + CO2 + NADPH  (cytosol)
   Genes: 575586.4.peg.2110 or 575586.4.peg.2113

7. Isocitrate lyase (ICL), EC 4.1.3.1
   Isocitrate => glyoxylate + Succinate  (cytosol)
   Genes: 575586.4.peg.1120

8. succinate dehydrogenase (SUCD1), EC 1.3.5.1
   FAD + Succinate <=> FADH2 + Fumarate  (cytosol)
   Genes: g.2448.peg.946 or g.2448.peg.149 or (g.2448.peg.737 and unknown gene and g.2448.peg.583)

9. fumarate reductase (FRD2)
   Fumarate + Menaquinol 8 => Menaquinone 8 + Succinate  (cytosol)
   Genes: 575586.4.peg.1080 and 575586.4.peg.1081 and 575586.4.peg.1082 and 575586.4.peg.1083

10. Malate dehydrogenase (menaquinone 8 as acceptor) (MDH3)
   L-malate + Menaquinone 8 => Menaquinol 8 + Oxaloacetate  (cytosol)
   Genes: 575586.4.peg.2063

11. citrate synthase (CS), EC 2.3.3.1, 2.3.3.16, 2.3.3.3
   Acetyl-CoA + H2O + Oxaloacetate => Citrate + CoA + H+  (cytosol)

12. aconitase (half-reaction A, Citrate hydro-lyase) (ACONTa), EC 4.2.1.3
   Citrate <=> cis-Aconitate + H2O  (cytosol)
   Genes: g.2448.peg.795 or ((g.2448.peg.795 or g.2448.peg.2347) and (g.2448.peg.524 or g.2448.peg.2347))

13. Oxaloacetate synthase, reversible (OAASr)
   Citrate + CoA + H+ <=> Acetyl-CoA + H2O + Oxaloacetate  (cytosol)
   Genes: 575586.4.peg.1079

14. Malate Dehydrogenase (MDH), EC 1.1.1.299, 1.1.1.37
   L-malate + NAD+ <=> H+ + NADH + Oxaloacetate  (cytosol)
   Genes: 575586.4.peg.2303

15. ITP oxaloacetate carboxy lyase adding ITP phosphoenolpyruvate forming, irreversible (OAACLi)
   ITP(3-) + Oxaloacetate => CO2 + IDP(3-) + Phosphoenolpyruvate  (cytosol)
   Genes: g.2448.peg.2428

16. succinate dehydrogenase (irreversible) (menaquinone8) (SUCDimq)
   Menaquinone 8 + Succinate => Fumarate + Menaquinol 8  (cytosol)
   Genes: 575586.4.peg.1080 and 575586.4.peg.1081 and 575586.4.peg.1082 and 575586.4.peg.1083

17. fumarate reductase (FRD3), EC 1.3.99.1
   2-Demethylmenaquinol 8 + Fumarate => 2-Demethylmenaquinone 8 + Succinate  (cytosol)
   Genes: 575586.4.peg.1080 and 575586.4.peg.1081 and 575586.4.peg.1082 and 575586.4.peg.1083

18. succinate dehydrogenase (irreversible) (SUCDi)
   Ubiquinone-8 + Succinate => Fumarate + Ubiquinol-8  (cytosol)
   Genes: 575586.4.peg.1080 and 575586.4.peg.1081 and 575586.4.peg.1082 and 575586.4.peg.1083

19. fumarate reductase (FRD7)
   Fumarate + Ubiquinol-8 => Ubiquinone-8 + Succinate  (cytosol)

20. succinyl-CoA synthetase (ADP-forming) (SUCOAS), EC 6.2.1.5
   ATP + CoA + Succinate <=> ADP + phosphate + Succinyl-CoA  (cytosol)
   Genes: 575586.4.peg.1088 or 575586.4.peg.1089

21. succinyl-CoA:enzyme N6-(dihydrolipoyl)lysine S-succinyltransferase, irreversible (r0556ci)
   dihydrolipoamide + Succinyl-CoA => S-Succinyldihydrolipoamide + CoA  (cytosol)
   Genes: g.2448.peg.114

22. Fumarase (FUM), EC 4.2.1.2
   Fumarate + H2O <=> L-malate  (cytosol)
   Genes: 575586.4.peg.1917 or 575586.4.peg.26

23. (S)-Malate:FAD oxidoreductase, irreversible (MALFADOi)
   FAD + L-malate => FADH2 + Oxaloacetate  (cytosol)
   Genes: g.2448.peg.1766

24. Malate dehydrogenase (ubiquinone 8 as acceptor) (MDH2)
   L-malate + Ubiquinone-8 => Oxaloacetate + Ubiquinol-8  (cytosol)
   Genes: 575586.4.peg.2063

25. malic enzyme (NAD) (ME1), EC 1.1.1.38, 1.1.1.39
   L-malate + NAD+ => CO2 + NADH + Pyruvate  (cytosol)
   Genes: g.2448.peg.2874